TCA cycle V (2-oxoglutarate synthase) in an organism or community that the file does not name
Subsystem of output_orthofinder_from_LF82 (PaulineGHG/aucomana), a genome-scale metabolic model of an organism or community that the file does not name. It holds 8 reactions and 10 genes.

1. Fumarate hydratase class II (FUMHYDR-RXN)
   (S)-malate <=> H2O + fumarate  (cytosol)
   Genes: (SF4101) or (SF1634) or (SF1635)

2. Succinate dehydrogenase hydrophobic membrane anchor (RXN-14971)
   an electron-transfer quinone + succinate <=> an electron-transfer quinol + fumarate  (cytosol)
   Genes: SF0575

3. Malate dehydrogenase (MALATE-DEH-RXN)
   (S)-malate + NAD+ <=> oxaloacetate + NADH + H+  (cytosol)
   Genes: SF3276

4. Citrate synthase (CITSYN-RXN)
   acetyl-CoA + H2O + oxaloacetate => citrate + CoA + H+  (cytosol)
   Genes: SF0577

5. aconitate hydratase 2 (ACONITATEDEHYDR-RXN)
   citrate <=> cis-aconitate + H2O  (cytosol)
   Genes: (SF1280) or (SF0115)

6. cis-aconitate hydratase (ACONITATEHYDR-RXN)
   cis-aconitate + H2O <=> D-threo-isocitrate  (cytosol)
   Genes: (SF1280) or (SF0115)

7. Isocitrate dehydrogenase [NadP] (ISOCITDEH-RXN)
   D-threo-isocitrate + NADP+ <=> 2-oxoglutarate + CO2 + NADPH  (cytosol)
   Genes: SF1155

8. Succinyl-CoA ligase [adP-forming] subunit alpha (SUCCCOASYN-RXN)
   succinate + CoA + ATP <=> succinyl-CoA + ADP + phosphate  (cytosol)
   Genes: SF0568

Genes: SF1280, SF0115, SF0577, SF4101, SF1634, SF1635, SF1155, SF3276, SF0575, SF0568